One subsystem of Model Exported from COBRA Toolbox (emilpaulitz/PCM), a genome-scale metabolic model of an organism or community that the file does not name: 6 reactions and 4 genes.

reaction | equation | compartment | EC | gene rule | PMID
L-glutamate:ferredoxin oxidoreductase (transaminating) | alpha-Ketoglutarate, 2-Oxoglutarate + Glutamine + 2 H+, proton + 2 Reduced ferredoxin + 0.30047 prot_G00594 => 2 Glutamate + 2 Oxidized ferredoxin | chloroplast | 1.4.7.1 | ATSus_1_2G40180 | -
L-glutamate:ferredoxin oxidoreductase (transaminating) | alpha-Ketoglutarate, 2-Oxoglutarate + Glutamine + 2 H+, proton + 2 Reduced ferredoxin + 0.298901 prot_G01445 => 2 Glutamate + 2 Oxidized ferredoxin | chloroplast | 1.4.7.1 | ATSus_1_5G13010 | -
L-glutamate:ferredoxin oxidoreductase (transaminating) | alpha-Ketoglutarate, 2-Oxoglutarate + Glutamine + 2 H+, proton + 2 Reduced ferredoxin + 0.409623 prot_G01247 => 2 Glutamate + 2 Oxidized ferredoxin | chloroplast | 1.4.7.1 | ATSus_1_5G52260 | -
acetyl-CoA:oxaloacetate C-acetyltransferase (thioester-hydrolysing) | H2O, water + [FA0705] CoA 2:0 [Acetyl coenzyme A] + Oxaloacetate + 0.447505 prot_standard => H+, proton + Citrate + CoA | chloroplast | 2.3.3.1, 2.3.3.3, 2.3.3.5, 2.3.3.16 | - | -
citrate hydro-lyase (cis-aconitate-forming) | Citrate + 4.73255 prot_G00582 => H2O, water + cis-Aconitate | chloroplast | 4.2.1.3 | ATSus_1_2G13760 | -
citrate hydro-lyase (cis-aconitate-forming) (reversible) | H2O, water + cis-Aconitate + 4.82356 prot_G00582 => Citrate | chloroplast | 4.2.1.3 | ATSus_1_2G13760 | -

Subsystem: MetaCyc:nitrogen remobilization from senescing leaves